purine nucleotides degradation I (plants) in Arabidopsis thaliana
Subsystem of ARA (lmarmiesse/TIMViz), a genome-scale metabolic model of Arabidopsis thaliana. It holds 12 reactions and 17 genes.

1. AMP-DEAMINASE-RXN, EC 3.5.4.6
   H2O + AMP -> ammonia + IMP  (cytosol)
   Genes: GQT-2641 or FAC1

2. IMP-DEHYDROG-RXN, EC 1.1.1.205
   IMP + H2O + NAD+ -> H+ + NADH + XMP  (cytosol)
   Genes: AT1G16350 or AT1G79470 or AT1G16350 or AT1G79470

3. XMP-5'-nucleotidase, EC 3.1.3.5
   H2O + XMP -> xanthosine + pI  (cytosol)
   Genes: GQT-1062 or AT2G38680 or AT5G48960 or AT1G75210 or AT4G14930

4. RXN0-363, EC 3.2.2.1
   H2O + xanthosine -> xanthine + D-ribose  (cytosol)
   Genes: URH1 or URH1

5. RXN0-901, EC 1.17.1.4
   H2O + NAD+ + xanthine -> H+ + NADH + urate  (cytosol)
   Genes: XDH2 or GQT-868 or XDH1 or XDH1 or XDH2 or GQT-868 or XDH1 or XDH1 or XDH2 or GQT-868 or XDH1 or XDH1 or XDH2 or GQT-868 or XDH1 or XDH1

6. RXN-7607, EC 3.1.3.5
   IMP + H2O -> inosine + pI  (cytosol)
   Genes: GQT-1062 or AT2G38680 or AT5G48960 or AT1G75210 or AT4G14930

7. INOSINE-NUCLEOSIDASE-RXN, EC 3.2.2.2
   H2O + inosine -> D-ribose + hypoxanthine  (cytosol)
   Genes: NSH3 or URH2 or URH1

8. RXN-7682, EC 1.17.1.4
   H2O + NAD+ + hypoxanthine -> H+ + xanthine + NADH  (cytosol)
   Genes: XDH2 or GQT-868 or XDH1 or XDH1 or XDH2 or GQT-868 or XDH1 or XDH1

9. RXN-7609, EC 3.1.3.5
   GMP + H2O -> pI + guanosine  (cytosol)
   Genes: GQT-1062 or AT2G38680 or AT5G48960 or AT1G75210 or AT4G14930 or GQT-1062 or AT2G38680 or AT5G48960 or AT1G75210 or AT4G14930

10. GUANOSINE-DEAMINASE-RXN, EC 3.5.4.15
   H2O + guanosine -> ammonia + xanthosine  (cytosol)

11. guanosine hydrolase, EC 3.2.2.1
   H2O + guanosine -> D-ribose + guanine  (cytosol)

12. GUANINE-DEAMINASE-RXN, EC 3.5.4.3
   H2O + guanine -> ammonia + xanthine  (cytosol)
   Genes: AT5G28050 or GQT-1839